Biotin metabolism in Staphylococcus aureus M0628
Subsystem of AGORA2 Staphylococcus aureus M0628, a genome-scale metabolic model of Staphylococcus aureus M0628, version 2.01. It holds 4 reactions and 5 genes.

- L-alanine + H+ + Pimeloyl-CoA ⇌ 8-Amino-7-oxononanoate + CO2 + CoA in the cytosol. 8-amino-7-oxononanoate synthase (EC 2.3.1.47), no gene assigned. MetaNetX MNXR733.
- 8-Amino-7-oxononanoate + S-Adenosyl-L-methionine ⇌ S-Adenosyl-4-methylthio-2-oxobutanoate + 7,8-Diaminononanoate in the cytosol. adenosylmethionine-8-amino-7-oxononanoate transaminase (EC 2.6.1.62), encoded by 1158461.3.1889.peg. MetaNetX MNXR700.
- Holocarboxylase (biotin covalent bound to Lys residue of apoC) + ATP + Bicarbonate → ADP + Carboxybiotin-carboxyl-carrier protein + H+ + phosphate in the cytosol. biotin-carboxyl-carrier-protein:carbon-dioxide ligase (ADP-forming), encoded by unknown gene and U5C_RS08700 and U5C_RS08705 and U5C_RS08355.
- S-Adenosyl-L-methionine + Dethiobiotin + Sulfur → Biotin + 5-Deoxyadenosine + H+ + L-methionine in the cytosol. Biotin synthase (EC 2.8.1.6), encoded by 1158461.3.1888.peg. MetaNetX MNXR81823.